Inorganic Ion Transport and Metabolism in Paenibacillus bovis
Subsystem of KBase model GCF_001421015.2, a genome-scale metabolic model of Paenibacillus bovis. It holds 14 reactions and 25 genes.
The model file names no subsystems; reactions are grouped by the subsystem or pathway that their identifiers have in BiGG, VMH, KEGG or MetaCyc, so a group may be only a fragment of its pathway.

- H+ [extracellular space] + Nitrite [extracellular space] ⇌ H+ [cytosol] + Nitrite [cytosol]. nitrite transport in via proton symport, reversible, encoded by (AR543_RS07930 and AR543_RS14730) or AR543_RS04355.
- H2O [cytosol] + ATP [cytosol] + Cd2+ [cytosol] → ADP [cytosol] + Phosphate [cytosol] + H+ [cytosol] + Cd2+ [extracellular space]. Cadmium-translocating P-type ATPase (EC 3.6.3.3, 3.6.3.46, 3.A.3.-.-), encoded by AR543_RS23900 and AR543_RS04595 and AR543_RS14875.
- O2 + FMNH2 + Sulfoacetate → H2O + Glyoxalate + FMN + H+ + Sulfite in the cytosol. FMNH2-dependent monooxygenase (sulfoacetate), encoded by AR543_RS13505.
- H2O [cytosol] + ATP [cytosol] + Fe2+ [extracellular space] → ADP [cytosol] + Phosphate [cytosol] + H+ [cytosol] + Fe2+ [cytosol]. iron (II) transport via ABC system, encoded by AR543_RS04290.
- H2O [cytosol] + ATP [cytosol] + Phosphate [extracellular space] ⇌ ADP [cytosol] + 2 Phosphate [cytosol] + H+ [cytosol]. phosphate-transporting ATPase (EC 3.6.3.27, 3.A.1.7.-, 7.3.2.1), encoded by AR543_RS01220 and AR543_RS00285 and AR543_RS00290 and AR543_RS09985 and AR543_RS00280 and AR543_RS00295 and AR543_RS19170.
- H2O [cytosol] + ATP [cytosol] + Zn2+ [extracellular space] → ADP [cytosol] + Phosphate [cytosol] + Zn2+ [cytosol] + H+ [cytosol]. zinc transport via ABC system (EC 3.A.1.15.-, 7.2.2.s), encoded by AR543_RS12470 and AR543_RS12465 and AR543_RS12475.
- H2O [cytosol] + ATP [cytosol] + K+ [extracellular space] → ADP [cytosol] + Phosphate [cytosol] + H+ [cytosol] + K+ [cytosol]. K(+)-importing ATPase (EC 3.6.3.10, 3.6.3.12, 7.2.2.d), encoded by AR543_RS13030 or AR543_RS13025 or AR543_RS13035.
- O2 + Taurine + FMNH2 → H2O + FMN + H+ + Sulfite + Aminoacetaldehyde in the cytosol. FMN-dependent monooxygenase (taurine) (EC 1.14.14.5), encoded by AR543_RS13505.
- H2O [cytosol] + ATP [cytosol] + Sulfate [extracellular space] → ADP [cytosol] + Phosphate [cytosol] + Sulfate [cytosol] + H+ [cytosol]. sulfate-transporting ATPase (EC 3.6.3.25), encoded by AR543_RS08705 and AR543_RS08715 and AR543_RS08710 and AR543_RS08720.
- H2O [cytosol] + ATP [cytosol] + fe3 [extracellular space] → ADP [cytosol] + Phosphate [cytosol] + H+ [cytosol] + fe3 [cytosol]. ATP phosphohydrolase (ferric-ion-transporting) (EC 3.6.3.30, 7.2.2.e), no gene assigned.
- H2O [cytosol] + ATP [cytosol] + Hg2+ [cytosol] → ADP [cytosol] + Phosphate [cytosol] + H+ [cytosol] + Hg2+ [extracellular space]. Mercury (Hg+2) ABC transporter, encoded by AR543_RS23900 and AR543_RS04595 and AR543_RS14875.
- O2 + FMNH2 + ethanesulfonate → H2O + FMN + H+ + Acetaldehyde + Sulfite in the cytosol. FMNH2-dependent monooxygenase (ethanesulfonate), encoded by AR543_RS13505.
- H2O [cytosol] + ATP [cytosol] + H2S2O3 [extracellular space] → ADP [cytosol] + Phosphate [cytosol] + H+ [cytosol] + H2S2O3 [cytosol]. thiosulfate transport via ABC system (EC 3.6.3.25, 7.3.2.d), encoded by AR543_RS08720 or AR543_RS08715.
- O2 + FMNH2 + Isethionate → H2O + FMN + H+ + Sulfite + Glycolaldehyde in the cytosol. FMNH2-dependent monooxygenase (EC 1.14.14.5), encoded by AR543_RS13505.